1354.41 (emmamglass/Bacterial_Pathogens_GENRE_Database): Streptomycin biosynthesis
Organism: Enterococcus hirae
6 reactions and 10 genes.
The model file names no subsystems; reactions are grouped by the subsystem or pathway that their identifiers have in BiGG, VMH, KEGG or MetaCyc, so a group may be only a fragment of its pathway.
Identifiers like ljo:LJ_0195 are KEGG genes, often of other species, which seem to stand in for this genome's matching genes.

1. Hexokinase (rxn34232_c), EC 2.7.1.1, 2.7.1.2
   ATP + D-Glucose <-> ADP + H+ + D-glucose-6-phosphate  (cytosol)
   Genes: ljo:LJ_0195 or phs:C2L64_03465 or ehr:EHR_10100 or rgu:A4W93_04245 or myl:C3E77_01360

2. Dttp:Alpha-D-Glucose-1-Phosphate Thymidylyltransferase (rxn33715_c), EC 2.7.7.24
   Glucose-1-phosphate + TTP <-> PPi + dTDPglucose  (cytosol)
   Genes: ehr:EHR_00195

3. Dtdp-Glucose 4,6-Dehydratase (rxn33182_c), EC 4.2.1.46
   dTDPglucose -> H2O + dTDP-4-oxo-6-deoxy-D-glucose  (cytosol)
   Genes: ehr:EHR_00185

4. dTDP-4-dehydro-6-deoxy-D-glucose 3,5-epimerase (rxn02000_c), EC 5.1.3.13
   dTDP-4-oxo-6-deoxy-D-glucose <-> dTDP-4-oxo-L-rhamnose  (cytosol)
   Genes: ehr:EHR_00190

5. Dtdp-4-Dehydrorhamnose Reductase (rxn32259_c), EC 1.1.1.133
   dTDP-4-oxo-L-rhamnose + NADPH + H+ <-> dTDP-rhamnose + NADP  (cytosol)
   Genes: ehr:EHR_00180

6. Myo-Inositol-1(Or 4)-Monophosphatase (rxn28001_c), EC 3.1.3.25
   Inositol 3-phosphate + H2O -> Phosphate + L-Inositol  (cytosol)
   Genes: ehr:EHR_12825